The Consensus Genome-Scale Metabolic Model of Yeast (hongzhonglu/yeast_GEM_multi_omics_analysis): Reactions with no subsystem (part 3 of 10)
Organism: Saccharomyces cerevisiae S288C
1840 reactions and 383 genes.

- kynurenic acid → quinaldic acid in the cytoplasm. spontaneous kynurenic acid to quinaldic acid, no gene assigned.
- 2-amino-3-carboxymuconate-6-semialdehyde → H2O + quinolinate in the cytoplasm. spontaneous 2-amino-3-carboxymuconate-6-semialdehyde to quinolinate, no gene assigned.
- quinolinate [cytoplasm] ⇌ quinolinate [mitochondrion]. quinolinate transport, no gene assigned.
- 3-hydroxybutanoyl-ACP ⇌ H2O + trans-but-2-enoyl-ACP in the mitochondrion. 3-hydroxyacyl-thioester dehydratase (trans-but-2-enoyl-ACP) (EC 4.2.1.-), encoded by HTD2.
- 3-hydroxyhexanoyl-ACP ⇌ H2O + trans-hex-2-enoyl-ACP in the mitochondrion. 3-hydroxyacyl-thioester dehydratase (trans-hex-2-enoyl-ACP) (EC 4.2.1.-), encoded by HTD2.
- 3-hydroxyoctanoyl-ACP ⇌ H2O + trans-oct-2-enoyl-ACP in the mitochondrion. 3-hydroxyacyl-thioester dehydratase (trans-oct-2-enoyl-ACP) (EC 4.2.1.-), encoded by HTD2.
- CoA + ATP + behenate ⇌ docosanoyl-CoA + AMP + diphosphate in the endoplasmic reticulum membrane. fatty-acid--CoA ligase (behenate), ER membrane, encoded by FAT1.
- docosanoyl-CoA [cytoplasm] ⇌ docosanoyl-CoA [endoplasmic reticulum membrane]. docosanoyl-CoA transport, cytoplasm-ER membrane, no gene assigned.
- CoA + ATP + behenate ⇌ diphosphate + AMP + docosanoyl-CoA in the lipid particle. fatty-acid--CoA ligase (behenate), lipid particle, encoded by FAT1.
- docosanoyl-CoA [lipid particle] ⇌ docosanoyl-CoA [cytoplasm]. docosanoyl-CoA transport, lipid particle-cytoplasm, no gene assigned.
- docosanoyl-CoA [cell envelope] ⇌ docosanoyl-CoA [cytoplasm]. docosanoyl-CoA transport, cell envelope-cytoplasm, no gene assigned.
- H2O + trans-dec-2-enoyl-CoA → (R)-3-hydroxydecanoyl-CoA in the peroxisome. 2-enoyl-CoA hydratase (3-hydroxydecanoyl-CoA) (EC 1.1.1.n12, 4.2.1.119), encoded by FOX2.
- (R)-3-hydroxydecanoyl-CoA + NAD → 3-oxodecanoyl-CoA + H+ + NADH in the peroxisome. 3-hydroxyacyl-CoA dehydrogenase (3-oxodecanoyl-CoA) (EC 1.1.1.n12, 4.2.1.119), encoded by FOX2.
- H2O + trans-dodec-2-enoyl-CoA → (R)-3-hydroxylauroyl-CoA in the peroxisome. 2-enoyl-CoA hydratase (3-hydroxydodecanoyl-CoA) (EC 1.1.1.n12, 4.2.1.119), encoded by FOX2.
- (R)-3-hydroxylauroyl-CoA + NAD → 3-oxolauroyl-CoA + H+ + NADH in the peroxisome. 3-hydroxyacyl-CoA dehydrogenase (3-oxododecanoyl-CoA) (EC 1.1.1.n12, 4.2.1.119), encoded by FOX2.
- H2O + trans-tetradec-2-enoyl-CoA → (S)-3-hydroxytetradecanoyl-CoA in the peroxisome. 2-enoyl-CoA hydratase (3-hydroxytetradecanoyl-CoA) (EC 1.1.1.n12, 4.2.1.119), encoded by FOX2.
- (S)-3-hydroxytetradecanoyl-CoA + NAD → 3-oxotetradecanoyl-CoA + H+ + NADH in the peroxisome. 3-hydroxyacyl-CoA dehydrogenase (3-oxotetradecanoyl-CoA) (EC 1.1.1.n12, 4.2.1.119), encoded by FOX2.
- H2O + hexadec-2-enoyl-CoA → (S)-3-hydroxypalmitoyl-CoA in the peroxisome. 2-enoyl-CoA hydratase (3-hydroxyhexadecanoyl-CoA) (EC 1.1.1.n12, 4.2.1.119), encoded by FOX2.
- (S)-3-hydroxypalmitoyl-CoA + NAD → 3-oxopalmitoyl-CoA + H+ + NADH in the peroxisome. 3-hydroxyacyl-CoA dehydrogenase (3-oxohexadecanoyl-CoA) (EC 1.1.1.n12, 4.2.1.119), encoded by FOX2.
- H2O + trans-octadec-2-enoyl-CoA → 3-hydroxyoctadecanoyl-CoA in the peroxisome. 2-enoyl-CoA hydratase (3-hydroxyoctadecanoyl-CoA) (EC 1.1.1.n12, 4.2.1.119), encoded by FOX2.
- 3-hydroxyoctadecanoyl-CoA + NAD → 3-oxooctadecanoyl-CoA + H+ + NADH in the peroxisome. 3-hydroxyacyl-CoA dehydrogenase (3-oxooctadecanoyl-CoA) (EC 1.1.1.n12, 4.2.1.119), encoded by FOX2.
- H2O + trans-hexacos-2-enoyl-CoA → (S)-3-hydroxyhexacosanoyl-CoA in the peroxisome. 2-enoyl-CoA hydratase (3-hydroxyhexacosanoyl-CoA) (EC 1.1.1.n12, 4.2.1.119), encoded by FOX2.
- (S)-3-hydroxyhexacosanoyl-CoA + NAD → 3-oxohexacosanoyl-CoA + H+ + NADH in the peroxisome. 3-hydroxyacyl-CoA dehydrogenase (3-oxohexacosanoyl-CoA) (EC 1.1.1.n12, 4.2.1.119), encoded by FOX2.
- H2O + but-2-enoyl-CoA → (R)-3-hydroxybutanoyl-CoA in the peroxisome. 2-enoyl-CoA hydratase (3-hydroxybutanoyl-CoA) (EC 1.1.1.n12, 4.2.1.119), encoded by FOX2.
- NAD + (R)-3-hydroxybutanoyl-CoA → H+ + NADH + acetoacetyl-CoA in the peroxisome. 3-hydroxyacyl-CoA dehydrogenase (3-oxobutanoyl-CoA) (EC 1.1.1.n12, 4.2.1.119), encoded by FOX2.
- H2O + trans-hex-2-enoyl-CoA → (R)-3-hydroxyhexanoyl-CoA in the peroxisome. 2-enoyl-CoA hydratase (3-hydroxyhexanoyl-CoA) (EC 1.1.1.n12, 4.2.1.119), encoded by FOX2.
- NAD + (R)-3-hydroxyhexanoyl-CoA → H+ + NADH + 3-oxohexanoyl-CoA in the peroxisome. 3-hydroxyacyl-CoA dehydrogenase (3-oxohexanoyl-CoA) (EC 1.1.1.n12, 4.2.1.119), encoded by FOX2.
- H2O + trans-oct-2-enoyl-CoA → (R)-3-hydroxyoctanoyl-CoA in the peroxisome. 2-enoyl-CoA hydratase (3-hydroxyoctanoyl-CoA) (EC 1.1.1.n12, 4.2.1.119), encoded by FOX2.
- NAD + (R)-3-hydroxyoctanoyl-CoA → H+ + NADH + 3-oxooctanoyl-CoA in the peroxisome. 3-hydroxyacyl-CoA dehydrogenase (3-oxooctanoyl-CoA) (EC 1.1.1.n12, 4.2.1.119), encoded by FOX2.
- H2O + trans-icos-2-enoyl-CoA → (R)-3-hydroxyicosanoyl-CoA in the peroxisome. 2-enoyl-CoA hydratase (3-hydroxyicosanoyl-CoA) (EC 1.1.1.n12, 4.2.1.119), encoded by FOX2.
- NAD + (R)-3-hydroxyicosanoyl-CoA → H+ + NADH + 3-oxoicosanoyl-CoA in the peroxisome. 3-hydroxyacyl-CoA dehydrogenase (3-oxoicosanoyl-CoA) (EC 1.1.1.n12, 4.2.1.119), encoded by FOX2.
- H2O + trans-docos-2-enoyl-CoA → (R)-3-hydroxydocosanoyl-CoA in the peroxisome. 2-enoyl-CoA hydratase (3-hydroxydocosanoyl-CoA) (EC 1.1.1.n12, 4.2.1.119), encoded by FOX2.
- NAD + (R)-3-hydroxydocosanoyl-CoA → H+ + NADH + 3-oxodocosanoyl-CoA in the peroxisome. 3-hydroxyacyl-CoA dehydrogenase (3-oxodocosanoyl-CoA) (EC 1.1.1.n12, 4.2.1.119), encoded by FOX2.
- H2O + trans-tetracos-2-enoyl-CoA → (R)-3-hydroxytetracosanoyl-CoA in the peroxisome. 2-enoyl-CoA hydratase (3-hydroxytetracosanoyl-CoA) (EC 1.1.1.n12, 4.2.1.119), encoded by FOX2.
- NAD + (R)-3-hydroxytetracosanoyl-CoA → H+ + NADH + 3-oxotetracosanoyl-CoA in the peroxisome. 3-hydroxyacyl-CoA dehydrogenase (3-oxotetracosanoyl-CoA) (EC 1.1.1.n12, 4.2.1.119), encoded by FOX2.
- H2O + trans-2,cis-9-hexadecadienoyl-CoA → (R)-3-hydroxy-cis-hexadec-9-enoyl-CoA in the peroxisome. 2-enoyl-CoA hydratase (3-hydroxy-cis-hexadec-9-enoyl-CoA) (EC 1.1.1.n12, 4.2.1.119), encoded by FOX2.
- NAD + (R)-3-hydroxy-cis-hexadec-9-enoyl-CoA → H+ + NADH + 3-oxo-cis-hexadec-9-enoyl-CoA in the peroxisome. 3-hydroxyacyl-CoA dehydrogenase (3-oxo-cis-hexadec-9-enoyl-CoA) (EC 1.1.1.n12, 4.2.1.119), encoded by FOX2.
- H2O + trans-2,cis-7-tetradecadienoyl-CoA → (R)-3-hydroxy-cis-tetradec-7-enoyl-CoA in the peroxisome. 2-enoyl-CoA hydratase (3-hydroxy-cis-tetradec-7-enoyl-CoA) (EC 1.1.1.n12, 4.2.1.119), encoded by FOX2.
- NAD + (R)-3-hydroxy-cis-tetradec-7-enoyl-CoA → H+ + NADH + 3-oxo-cis-tetradec-7-enoyl-CoA in the peroxisome. 3-hydroxyacyl-CoA dehydrogenase (3-oxo-cis-tetradec-7-enoyl-CoA) (EC 1.1.1.n12, 4.2.1.119), encoded by FOX2.
- H2O + trans-2,cis-5-dodecadienoyl-CoA → (R)-3-hydroxy-cis-dodec-5-enoyl-CoA in the peroxisome. 2-enoyl-CoA hydratase (3-hydroxy-cis-dodec-5-enoyl-CoA) (EC 1.1.1.n12, 4.2.1.119), encoded by FOX2.
- NAD + (R)-3-hydroxy-cis-dodec-5-enoyl-CoA → H+ + NADH + 3-oxo-cis-dodec-5-enoyl-CoA in the peroxisome. 3-hydroxyacyl-CoA dehydrogenase (3-oxo-cis-dodec-5-enoyl-CoA) (EC 1.1.1.n12, 4.2.1.119), encoded by FOX2.
- H2O + trans-2,cis-9-octadecadienoyl-CoA → (R)-3-hydroxy-cis-octadec-9-enoyl-CoA in the peroxisome. 2-enoyl-CoA hydratase (3-hydroxy-cis-octadec-9-enoyl-CoA) (EC 1.1.1.n12, 4.2.1.119), encoded by FOX2.
- NAD + (R)-3-hydroxy-cis-octadec-9-enoyl-CoA → H+ + NADH + 3-oxo-cis-octadec-9-enoyl-CoA in the peroxisome. 3-hydroxyacyl-CoA dehydrogenase (3-oxo-cis-octadec-9-enoyl-CoA) (EC 1.1.1.n12, 4.2.1.119), encoded by FOX2.
- H2O + trans-2,cis-7-hexadecadienoyl-CoA → (R)-3-hydroxy-cis-hexadec-7-enoyl-CoA in the peroxisome. 2-enoyl-CoA hydratase (3-hydroxy-cis-hexadec-7-enoyl-CoA) (EC 1.1.1.n12, 4.2.1.119), encoded by FOX2.
- NAD + (R)-3-hydroxy-cis-hexadec-7-enoyl-CoA → H+ + NADH + 3-oxo-cis-hexadec-7-enoyl-CoA in the peroxisome. 3-hydroxyacyl-CoA dehydrogenase (3-oxo-cis-hexadec-7-enoyl-CoA) (EC 1.1.1.n12, 4.2.1.119), encoded by FOX2.
- H2O + trans-2,cis-5-tetradecadienoyl-CoA → (R)-3-hydroxy-cis-tetradec-5-enoyl-CoA in the peroxisome. 2-enoyl-CoA hydratase (3-hydroxy-cis-tetradec-5-enoyl-CoA) (EC 1.1.1.n12, 4.2.1.119), encoded by FOX2.
- NAD + (R)-3-hydroxy-cis-tetradec-5-enoyl-CoA → H+ + NADH + 3-oxo-cis-tetradec-5-enoyl-CoA in the peroxisome. 3-hydroxyacyl-CoA dehydrogenase (3-oxo-cis-tetradec-5-enoyl-CoA) (EC 1.1.1.n12, 4.2.1.119), encoded by FOX2.
- trans-3,cis-5-dodecadienoyl-CoA → trans-2,trans-4-dodecadienoyl-CoA in the peroxisome. delta(3,5)-delta(2,4)-dienoyl-CoA isomerase (trans-3,cis-5-dodecadienoyl-CoA) (EC 5.3.3.-), encoded by DCI1.
- trans-3,cis-5-tetradecadienoyl-CoA → trans-2,trans-4-tetradecadienoyl-CoA in the peroxisome. delta(3,5)-delta(2,4)-dienoyl-CoA isomerase (trans-3,cis-5-tetradecadienoyl-CoA) (EC 5.3.3.-), encoded by DCI1.
- H2O + 1-phosphatidyl-1D-myo-inositol 3,5-bisphosphate (1-16:0, 2-16:1) → phosphate + 1-phosphatidyl-1D-myo-inositol 3-phosphate (1-16:0, 2-16:1) in the vacuolar membrane. PI 3,5-P2 phosphatase (1-16:0, 2-16:1), vacuolar membrane (EC 3.1.3.-), encoded by VAC14 and FIG4.
- 1-phosphatidyl-1D-myo-inositol 3-phosphate (1-16:0, 2-16:1) [vacuolar membrane] ⇌ 1-phosphatidyl-1D-myo-inositol 3-phosphate (1-16:0, 2-16:1) [endoplasmic reticulum membrane]. 1-phosphatidyl-1D-myo-inositol 3-phosphate (1-16:0, 2-16:1) transport, vacuolar membrane-ER membrane, no gene assigned.
- 1-phosphatidyl-1D-myo-inositol 3-phosphate (1-16:0, 2-16:1) [vacuolar membrane] ⇌ 1-phosphatidyl-1D-myo-inositol 3-phosphate (1-16:0, 2-16:1) [Golgi membrane]. 1-phosphatidyl-1D-myo-inositol 3-phosphate (1-16:0, 2-16:1) transport, vacuolar membrane-Golgi membrane, no gene assigned.
- H2O + 1-phosphatidyl-1D-myo-inositol 3,5-bisphosphate (1-16:1, 2-16:1) → phosphate + 1-phosphatidyl-1D-myo-inositol 3-phosphate (1-16:1, 2-16:1) in the vacuolar membrane. PI 3,5-P2 phosphatase (1-16:1, 2-16:1), vacuolar membrane (EC 3.1.3.-), encoded by VAC14 and FIG4.
- 1-phosphatidyl-1D-myo-inositol 3-phosphate (1-16:1, 2-16:1) [vacuolar membrane] ⇌ 1-phosphatidyl-1D-myo-inositol 3-phosphate (1-16:1, 2-16:1) [endoplasmic reticulum membrane]. 1-phosphatidyl-1D-myo-inositol 3-phosphate (1-16:1, 2-16:1) transport, vacuolar membrane-ER membrane, no gene assigned.
- 1-phosphatidyl-1D-myo-inositol 3-phosphate (1-16:1, 2-16:1) [vacuolar membrane] ⇌ 1-phosphatidyl-1D-myo-inositol 3-phosphate (1-16:1, 2-16:1) [Golgi membrane]. 1-phosphatidyl-1D-myo-inositol 3-phosphate (1-16:1, 2-16:1) transport, vacuolar membrane-Golgi membrane, no gene assigned.
- H2O + 1-phosphatidyl-1D-myo-inositol 3,5-bisphosphate (1-18:0, 2-16:1) → phosphate + 1-phosphatidyl-1D-myo-inositol 3-phosphate (1-18:0, 2-16:1) in the vacuolar membrane. PI 3,5-P2 phosphatase (1-18:0, 2-16:1), vacuolar membrane (EC 3.1.3.-), encoded by VAC14 and FIG4.
- 1-phosphatidyl-1D-myo-inositol 3-phosphate (1-18:0, 2-16:1) [vacuolar membrane] ⇌ 1-phosphatidyl-1D-myo-inositol 3-phosphate (1-18:0, 2-16:1) [endoplasmic reticulum membrane]. 1-phosphatidyl-1D-myo-inositol 3-phosphate (1-18:0, 2-16:1) transport, vacuolar membrane-ER membrane, no gene assigned.
- 1-phosphatidyl-1D-myo-inositol 3-phosphate (1-18:0, 2-16:1) [vacuolar membrane] ⇌ 1-phosphatidyl-1D-myo-inositol 3-phosphate (1-18:0, 2-16:1) [Golgi membrane]. 1-phosphatidyl-1D-myo-inositol 3-phosphate (1-18:0, 2-16:1) transport, vacuolar membrane-Golgi membrane, no gene assigned.
- H2O + 1-phosphatidyl-1D-myo-inositol 3,5-bisphosphate (1-18:1, 2-16:1) → phosphate + 1-phosphatidyl-1D-myo-inositol 3-phosphate (1-18:1, 2-16:1) in the vacuolar membrane. PI 3,5-P2 phosphatase (1-18:1, 2-16:1), vacuolar membrane (EC 3.1.3.-), encoded by VAC14 and FIG4.
- 1-phosphatidyl-1D-myo-inositol 3-phosphate (1-18:1, 2-16:1) [vacuolar membrane] ⇌ 1-phosphatidyl-1D-myo-inositol 3-phosphate (1-18:1, 2-16:1) [endoplasmic reticulum membrane]. 1-phosphatidyl-1D-myo-inositol 3-phosphate (1-18:1, 2-16:1) transport, vacuolar membrane-ER membrane, no gene assigned.
- 1-phosphatidyl-1D-myo-inositol 3-phosphate (1-18:1, 2-16:1) [vacuolar membrane] ⇌ 1-phosphatidyl-1D-myo-inositol 3-phosphate (1-18:1, 2-16:1) [Golgi membrane]. 1-phosphatidyl-1D-myo-inositol 3-phosphate (1-18:1, 2-16:1) transport, vacuolar membrane-Golgi membrane, no gene assigned.
- H2O + 1-phosphatidyl-1D-myo-inositol 3,5-bisphosphate (1-16:0, 2-18:1) → phosphate + 1-phosphatidyl-1D-myo-inositol 3-phosphate (1-16:0, 2-18:1) in the vacuolar membrane. PI 3,5-P2 phosphatase (1-16:0, 2-18:1), vacuolar membrane (EC 3.1.3.-), encoded by VAC14 and FIG4.
- 1-phosphatidyl-1D-myo-inositol 3-phosphate (1-16:0, 2-18:1) [vacuolar membrane] ⇌ 1-phosphatidyl-1D-myo-inositol 3-phosphate (1-16:0, 2-18:1) [endoplasmic reticulum membrane]. 1-phosphatidyl-1D-myo-inositol 3-phosphate (1-16:0, 2-18:1) transport, vacuolar membrane-ER membrane, no gene assigned.
- 1-phosphatidyl-1D-myo-inositol 3-phosphate (1-16:0, 2-18:1) [vacuolar membrane] ⇌ 1-phosphatidyl-1D-myo-inositol 3-phosphate (1-16:0, 2-18:1) [Golgi membrane]. 1-phosphatidyl-1D-myo-inositol 3-phosphate (1-16:0, 2-18:1) transport, vacuolar membrane-Golgi membrane, no gene assigned.
- H2O + 1-phosphatidyl-1D-myo-inositol 3,5-bisphosphate (1-16:1, 2-18:1) → phosphate + 1-phosphatidyl-1D-myo-inositol 3-phosphate (1-16:1, 2-18:1) in the vacuolar membrane. PI 3,5-P2 phosphatase (1-16:1, 2-18:1), vacuolar membrane (EC 3.1.3.-), encoded by VAC14 and FIG4.
- 1-phosphatidyl-1D-myo-inositol 3-phosphate (1-16:1, 2-18:1) [vacuolar membrane] ⇌ 1-phosphatidyl-1D-myo-inositol 3-phosphate (1-16:1, 2-18:1) [endoplasmic reticulum membrane]. 1-phosphatidyl-1D-myo-inositol 3-phosphate (1-16:1, 2-18:1) transport, vacuolar membrane-ER membrane, no gene assigned.
- 1-phosphatidyl-1D-myo-inositol 3-phosphate (1-16:1, 2-18:1) [vacuolar membrane] ⇌ 1-phosphatidyl-1D-myo-inositol 3-phosphate (1-16:1, 2-18:1) [Golgi membrane]. 1-phosphatidyl-1D-myo-inositol 3-phosphate (1-16:1, 2-18:1) transport, vacuolar membrane-Golgi membrane, no gene assigned.
- H2O + 1-phosphatidyl-1D-myo-inositol 3,5-bisphosphate (1-18:0, 2-18:1) → phosphate + 1-phosphatidyl-1D-myo-inositol 3-phosphate (1-18:0, 2-18:1) in the vacuolar membrane. PI 3,5-P2 phosphatase (1-18:0, 2-18:1), vacuolar membrane (EC 3.1.3.-), encoded by VAC14 and FIG4.
- 1-phosphatidyl-1D-myo-inositol 3-phosphate (1-18:0, 2-18:1) [vacuolar membrane] ⇌ 1-phosphatidyl-1D-myo-inositol 3-phosphate (1-18:0, 2-18:1) [endoplasmic reticulum membrane]. 1-phosphatidyl-1D-myo-inositol 3-phosphate (1-18:0, 2-18:1) transport, vacuolar membrane-ER membrane, no gene assigned.
- 1-phosphatidyl-1D-myo-inositol 3-phosphate (1-18:0, 2-18:1) [vacuolar membrane] ⇌ 1-phosphatidyl-1D-myo-inositol 3-phosphate (1-18:0, 2-18:1) [Golgi membrane]. 1-phosphatidyl-1D-myo-inositol 3-phosphate (1-18:0, 2-18:1) transport, vacuolar membrane-Golgi membrane, no gene assigned.
- H2O + 1-phosphatidyl-1D-myo-inositol 3,5-bisphosphate (1-18:1, 2-18:1) → phosphate + 1-phosphatidyl-1D-myo-inositol 3-phosphate (1-18:1, 2-18:1) in the vacuolar membrane. PI 3,5-P2 phosphatase (1-18:1, 2-18:1), vacuolar membrane (EC 3.1.3.-), encoded by VAC14 and FIG4.
- 1-phosphatidyl-1D-myo-inositol 3-phosphate (1-18:1, 2-18:1) [vacuolar membrane] ⇌ 1-phosphatidyl-1D-myo-inositol 3-phosphate (1-18:1, 2-18:1) [endoplasmic reticulum membrane]. 1-phosphatidyl-1D-myo-inositol 3-phosphate (1-18:1, 2-18:1) transport, vacuolar membrane-ER membrane, no gene assigned.
- 1-phosphatidyl-1D-myo-inositol 3-phosphate (1-18:1, 2-18:1) [vacuolar membrane] ⇌ 1-phosphatidyl-1D-myo-inositol 3-phosphate (1-18:1, 2-18:1) [Golgi membrane]. 1-phosphatidyl-1D-myo-inositol 3-phosphate (1-18:1, 2-18:1) transport, vacuolar membrane-Golgi membrane, no gene assigned.
- H2O + 1-acyl-sn-glycerol 3-phosphate (16:0) → phosphate + 1-monoglyceride (16:0) in the cytoplasm. lysoPA phosphatase (16:0), cytoplasm, encoded by PHM8.
- H2O + 1-acyl-sn-glycerol 3-phosphate (16:1) → phosphate + 1-monoglyceride (16:1) in the cytoplasm. lysoPA phosphatase (16:1), cytoplasm, encoded by PHM8.
- H2O + 1-acyl-sn-glycerol 3-phosphate (18:0) → phosphate + 1-monoglyceride (18:0) in the cytoplasm. lysoPA phosphatase (18:0), cytoplasm, encoded by PHM8.
- H2O + 1-acyl-sn-glycerol 3-phosphate (18:1) → phosphate + 1-monoglyceride (18:1) in the cytoplasm. lysoPA phosphatase (18:1), cytoplasm, encoded by PHM8.
- H2O + 1-acyl-sn-glycerol 3-phosphate (16:0) → phosphate + 1-monoglyceride (16:0) in the Golgi membrane. lysoPA phosphatase (16:0), Golgi membrane (EC 3.1.3.-, 3.1.3.4), encoded by LPP1.
- H2O + 1-acyl-sn-glycerol 3-phosphate (16:1) → phosphate + 1-monoglyceride (16:1) in the Golgi membrane. lysoPA phosphatase (16:1), Golgi membrane (EC 3.1.3.-, 3.1.3.4), encoded by LPP1.
- H2O + 1-acyl-sn-glycerol 3-phosphate (18:0) → phosphate + 1-monoglyceride (18:0) in the Golgi membrane. lysoPA phosphatase (18:0), Golgi membrane (EC 3.1.3.-, 3.1.3.4), encoded by LPP1.
- H2O + 1-acyl-sn-glycerol 3-phosphate (18:1) → phosphate + 1-monoglyceride (18:1) in the Golgi membrane. lysoPA phosphatase (18:1), Golgi membrane (EC 3.1.3.-, 3.1.3.4), encoded by LPP1.
- ATP [cytoplasm] + H2O [cytoplasm] + taurocholic acid [cytoplasm] → ADP [cytoplasm] + H+ [cytoplasm] + phosphate [cytoplasm] + taurocholic acid [vacuole]. taurcholate via ABC system, encoded by YBT1.
- (R)-mevalonate [extracellular] ⇌ (R)-mevalonate [cytoplasm]. (R)-mevalonate transport, no gene assigned.
- (R,R)-2,3-butanediol [cytoplasm] ⇌ (R,R)-2,3-butanediol [extracellular]. (R,R)-butanediol transport, no gene assigned.
- gamma-aminobutyrate [extracellular] + H+ [extracellular] → gamma-aminobutyrate [cytoplasm] + H+ [cytoplasm]. 4-aminobutyrate transport, encoded by UGA4 or PUT4.
- 5-aminolevulinate [extracellular] + H+ [extracellular] → 5-aminolevulinate [cytoplasm] + H+ [cytoplasm]. 5-aminolevulinate transport, encoded by UGA4.
- 5-aminolevulinate [cytoplasm] ⇌ 5-aminolevulinate [mitochondrion]. 5-aminolevulinate transport, no gene assigned.
- 5-formyltetrahydrofolic acid [extracellular] ⇌ 5-formyltetrahydrofolic acid [cytoplasm]. 5-formyltetrahydrofolic acid transport, no gene assigned.
- 5-formyltetrahydrofolic acid + ATP + H2O → 10-formyl-THF + ADP + H+ + phosphate in the cytoplasm. 5-formyltetrahydrofolate:10-formyltetrahydrofolate isomerase, encoded by FAU1.
- 10-formyl-THF + L-tyrosine → H+ + N-formyl-L-tyrosine + THF in the cytoplasm. L-tyrosine N-formyltransferase, encoded by DIT1.
- 8-amino-7-oxononanoate [extracellular] + H+ [extracellular] ⇌ 8-amino-7-oxononanoate [cytoplasm] + H+ [cytoplasm]. 8-Amino-7-oxononanoate transport, encoded by BIO5.
- adenine [extracellular] + H+ [extracellular] → adenine [cytoplasm] + H+ [cytoplasm]. adenine transport, encoded by FCY2 or FCY21 or FCY22 or TPN1.
- adenine [cytoplasm] ⇌ adenine [mitochondrion]. adenine transport, no gene assigned.
- adenosine [extracellular] + H+ [extracellular] → adenosine [cytoplasm] + H+ [cytoplasm]. adenosine transport, encoded by FUN26.
- ADP [cytoplasm] + ATP [mitochondrion] ⇌ ADP [mitochondrion] + ATP [cytoplasm]. ADP/ATP transporter, encoded by PET9 or AAC3 or AAC1.
- ADP [peroxisome] + ATP [cytoplasm] + H+ [peroxisome] → ADP [cytoplasm] + ATP [peroxisome] + H+ [cytoplasm]. ADP/ATP transporter, encoded by ANT1.
- allantoate [extracellular] → allantoate [cytoplasm]. allantoate uniport, encoded by DAL5.
- allantoin [extracellular] → allantoin [cytoplasm]. allantoin uniport, encoded by DAL4.
- ammonium [extracellular] ⇌ ammonium [cytoplasm]. ammonia transport, encoded by ATO3 or MEP1 or MEP2 or MEP3.
- AMP [peroxisome] + ATP [cytoplasm] + H+ [peroxisome] → AMP [cytoplasm] + ATP [peroxisome] + H+ [cytoplasm]. AMP/ATP transporter, encoded by ANT1.
- biotin [extracellular] + H+ [extracellular] → biotin [cytoplasm] + H+ [cytoplasm]. biotin uptake, encoded by VHT1.
- CoA [cytoplasm] → CoA [mitochondrion]. coenzyme A transport, encoded by LEU5.
- CMP [mitochondrion] + CTP [cytoplasm] + H+ [cytoplasm] → CMP [cytoplasm] + CTP [mitochondrion] + H+ [mitochondrion]. CTP transport, encoded by RIM2.
- CTP [mitochondrion] ⇌ CTP [mitochondrial membrane]. CTP transport, mitochondrion-mitochondrial membrane, no gene assigned.
- CTP + phosphatidate ⇌ diphosphate + H+ + CDP-diacylglycerol in the mitochondrion. CTP:phosphatidate cytidyltransferase (EC 2.7.7.41), encoded by TAM41.
- CMP [mitochondrion] + CTP [cytoplasm] + 2 H+ [cytoplasm] → CMP [cytoplasm] + CTP [mitochondrion] + 2 H+ [mitochondrion]. CTP/CMP antiport, encoded by RIM2.
- cytidine [extracellular] + H+ [extracellular] → cytidine [cytoplasm] + H+ [cytoplasm]. cytidine transport, encoded by FUN26.
- cytosine [extracellular] + H+ [extracellular] → cytosine [cytoplasm] + H+ [cytoplasm]. cytosine transport, encoded by FCY2 or FCY21 or FCY22 or TPN1.
- (R)-lactate [extracellular] + H+ [extracellular] ⇌ (R)-lactate [cytoplasm] + H+ [cytoplasm]. D-lactate transport, encoded by JEN1.
- (R)-lactate [cytoplasm] + H+ [cytoplasm] → (R)-lactate [mitochondrion] + H+ [mitochondrion]. D-lactate transport, no gene assigned.
- (R)-lactate + H+ ⇌ H2O + methylglyoxal in the cytoplasm. (R)-lactate hydro-lyase (EC 4.2.1.130), encoded by HSP31 or SNO4 or HSP33 or HSP32.
- episterol [extracellular] ⇌ episterol [cytoplasm]. episterol transport, encoded by PDR11 or AUS1.
- episterol [cytoplasm] ⇌ episterol [endoplasmic reticulum membrane]. episterol transport, cytoplasm-ER membrane, no gene assigned.
- episterol [endoplasmic reticulum membrane] ⇌ episterol [lipid particle]. episterol transport, ER membrane-lipid particle, no gene assigned.
- ergosterol [extracellular] ⇌ ergosterol [cytoplasm]. ergosterol transport, encoded by PDR11 or AUS1.
- ergosterol + UDP-D-glucose → ergosterol 3-beta-D-glucoside + H+ + UDP in the cytoplasm. UDP-glucose:ergosterol glucosyltransferase (EC 2.4.1.173), encoded by ATG26.
- ergosterol [cell envelope] ⇌ ergosterol [cytoplasm]. ergosterol transport, encoded by PDR11 or AUS1.
- ergosterol [endoplasmic reticulum] ⇌ ergosterol [cytoplasm]. ergosterol transport, no gene assigned.
- ergosterol [cytoplasm] ⇌ ergosterol [lipid particle]. ergosterol transport, no gene assigned.
- ergosterol [cytoplasm] ⇌ ergosterol [cell envelope]. ergosterol transport, no gene assigned.
- ergosterol [cytoplasm] ⇌ ergosterol [endoplasmic reticulum membrane]. ergosterol transport, cytoplasm-ER membrane, no gene assigned.
- ergosterol [endoplasmic reticulum] ⇌ ergosterol [endoplasmic reticulum membrane]. ergosterol transport, ER-ER membrane, no gene assigned.
- 0.0069103 1-phosphatidyl-1D-myo-inositol backbone + 0.0265829 ergosterol + 0.0068058 ergosterol ester backbone + 0.0014801 fatty acid backbone + 0.0059508 phosphatidyl-L-serine backbone + 0.025783 phosphatidylcholine backbone + 0.0069293 phosphatidylethanolamine backbone + 0.0068571 triglyceride backbone → lipid backbone in the cytoplasm. lipid backbone pseudoreaction, no gene assigned.
- ethanolamine [extracellular] ⇌ ethanolamine [cytoplasm]. ethanolamine transport, no gene assigned.
- FADH2 [mitochondrion] → FADH2 [cytoplasm]. fadH2 transport, encoded by FLX1.
- fecosterol [extracellular] ⇌ fecosterol [cytoplasm]. fecosterol transport, encoded by PDR11 or AUS1.
- fecosterol [cell envelope] ⇌ fecosterol [cytoplasm]. fecosterol transport, encoded by PDR11 or AUS1.
- fecosterol [cytoplasm] ⇌ fecosterol [endoplasmic reticulum membrane]. fecosterol transport, cytoplasm-ER membrane, no gene assigned.
- fecosterol [endoplasmic reticulum membrane] ⇌ fecosterol [lipid particle]. fecosterol transport, ER membrane-lipid particle, no gene assigned.
- folate [extracellular] ⇌ folate [cytoplasm]. folic acid transport, no gene assigned.
- glutathione [extracellular] → glutathione [cytoplasm]. glutathione transport, encoded by OPT1.
- ATP [cytoplasm] + glutathione [cytoplasm] + H2O [cytoplasm] → ADP [cytoplasm] + glutathione [vacuole] + H+ [cytoplasm] + phosphate [cytoplasm]. reduced glutathione via ABC system, encoded by YCF1.
- glutathione [cytoplasm] ⇌ glutathione [vacuole]. glutathione transport, encoded by YCF1 or BPT1.
- glutathione + H2O → L-cysteinylglycine + L-glutamate in the cytoplasm. (5-glutamyl)-peptide:amino-acid 5-glutamyltransferase (EC 3.4.-.-), encoded by DUG2 and DUG3.
- glutathione → L-cysteinylglycine + 5-oxo-L-proline in the cytoplasm. Glutathione-specific gamma-glutamylcyclotransferase (Gamma-GCG) (EC 4.3.2.-), encoded by GCG1.
- ATP + 2 H2O + 5-oxo-L-proline → ADP + H+ + L-glutamate + phosphate in the cytoplasm. 5-oxo-L-proline amidohydrolase (ATP-hydrolysing) (EC 3.5.2.9), encoded by OXP1.
- glutathione + RX ⇌ HX + R-S-glutathione in the cytoplasm. Glutathione S-transferase 1 (EC 2.5.1.18) (GST-I), encoded by GTO3 or ECM4.
- 2 glutathione + dehydroascorbate ⇌ glutathione disulfide + ascorbate in the cytoplasm. glutathione:dehydroascorbate oxidoreductase (EC 2.5.1.18, 1.8.5.1), encoded by ECM4.
- 1-(sn-glycero-3-phospho)-1D-myo-inositol [extracellular] ⇌ 1-(sn-glycero-3-phospho)-1D-myo-inositol [cytoplasm]. glycero-3-phospho-1-inositol transport, encoded by GIT1.
- 1-(sn-glycero-3-phospho)-1D-myo-inositol [cell envelope] ⇌ 1-(sn-glycero-3-phospho)-1D-myo-inositol [cytoplasm]. 1-(sn-glycero-3-phospho)-1D-myo-inositol transport, cell envelope-cytoplasm, no gene assigned.
- sn-glycero-3-phosphocholine [extracellular] ⇌ sn-glycero-3-phosphocholine [cytoplasm]. glycero-3-phosphocholine transport, encoded by GIT1.
- sn-glycero-3-phosphocholine [endoplasmic reticulum membrane] ⇌ sn-glycero-3-phosphocholine [cytoplasm]. sn-glycero-3-phosphocholine transport, ER membrane-cytoplasm, no gene assigned.
- sn-glycero-3-phosphocholine [cell envelope] ⇌ sn-glycero-3-phosphocholine [cytoplasm]. sn-glycero-3-phosphocholine transport, cell envelope-cytoplasm, no gene assigned.
- glycogen [cytoplasm] → glycogen [vacuole]. glycogen vacuolar 'transport' via autophagy, no gene assigned.
- GDP [mitochondrion] + GTP [cytoplasm] + H+ [cytoplasm] → GDP [cytoplasm] + GTP [mitochondrion] + H+ [mitochondrion]. GTP/GDP translocase, encoded by GGC1.
- guanine [extracellular] + H+ [extracellular] ⇌ guanine [cytoplasm] + H+ [cytoplasm]. guanine transport, encoded by FCY2 or FCY21 or FCY22 or TPN1.
- guanine [cytoplasm] ⇌ guanine [mitochondrion]. guanine transport, no gene assigned.
- H+ [extracellular] + myo-inositol [extracellular] → H+ [cytoplasm] + myo-inositol [cytoplasm]. inositol transport, encoded by ITR1 or ITR2.
- myo-inositol [cytoplasm] ⇌ myo-inositol [endoplasmic reticulum membrane]. myo-inositol transport, cytoplasm-ER membrane, no gene assigned.
- iron(2+) [extracellular] → iron(2+) [cytoplasm]. iron (II) transport, encoded by FET4 or FET3.
- isopentenyl diphosphate [cytoplasm] ⇌ isopentenyl diphosphate [mitochondrion]. isopentenyl diphosphate transport, no gene assigned.
- H+ [extracellular] + L-alanine [extracellular] ⇌ H+ [cytoplasm] + L-alanine [cytoplasm]. L-alanine transport, encoded by BAP2 or AGP1 or BAP3 or GAP1 or TAT2 or PUT4 or DIP5.
- L-alanine + pimeloyl-CoA → 8-amino-7-oxononanoate + CO2 + CoA + 4 H+ in the cytoplasm. 8-amino-7-oxononanoate synthase, encoded by YAR069W-A or YHR214W-F.
- H+ [extracellular] + L-arginine [extracellular] ⇌ H+ [cytoplasm] + L-arginine [cytoplasm]. L-arganine transport, encoded by CAN1 or GAP1 or ALP1.
- H+ [vacuole] + L-arginine [cytoplasm] → H+ [cytoplasm] + L-arginine [vacuole]. L-arganine transport, encoded by YPQ1 or VBA2.
- L-arginine [vacuole] ⇌ L-arginine [cytoplasm]. Probable vacuolar amino acid transporter YPQ3 (PQ-loop repeat-containing protein 3) (Protein RTC2) (Restriction of telomere capping protein 2), encoded by RTC2 or YPQ2.
- H+ [cytoplasm] + L-arginine [cytoplasm] → H+ [mitochondrion] + L-arginine [mitochondrion]. arginine transport, no gene assigned.
- ADP + H+ + N(omega)-phospho-L-arginine ⇌ ATP + L-arginine in the cytoplasm. ATP:L-arginine Nomega-phosphotransferase (EC 2.7.3.3), no gene assigned.
- H+ [extracellular] + L-asparagine [extracellular] ⇌ H+ [cytoplasm] + L-asparagine [cytoplasm]. L-asparagine transport, encoded by AGP1 or GNP1 or GAP1 or DIP5.
- H+ [vacuole] + L-asparagine [cytoplasm] → H+ [cytoplasm] + L-asparagine [vacuole]. L-asparagine transport, encoded by AVT1.
- L-asparagine [cytoplasm] → L-asparagine [mitochondrion]. asparagine transport, no gene assigned.
- (R)-carnitine [extracellular] ⇌ (R)-carnitine [cytoplasm]. L-carnitine transport, encoded by AGP2.
- (R)-carnitine [cytoplasm] → (R)-carnitine [peroxisome]. carnitine transport, no gene assigned.
- (R)-carnitine [cytoplasm] + O-acetylcarnitine [peroxisome] → (R)-carnitine [peroxisome] + O-acetylcarnitine [cytoplasm]. carnitine-acetylcarnitine carrier, no gene assigned.
- (R)-carnitine [mitochondrion] + O-acetylcarnitine [cytoplasm] → (R)-carnitine [cytoplasm] + O-acetylcarnitine [mitochondrion]. carnithine-acetylcarnithine carrier, encoded by CRC1.
- O-acetylcarnitine [cytoplasm] → O-acetylcarnitine [mitochondrion]. O-acetylcarnintine transport into mitochondria, no gene assigned.
- H+ [vacuole] + L-cystine [vacuole] → H+ [cytoplasm] + L-cystine [cytoplasm]. L-cystine transport, encoded by ERS1.
- H+ [extracellular] + L-glutamine [extracellular] ⇌ H+ [cytoplasm] + L-glutamine [cytoplasm]. L-glutamine transport, encoded by AGP1 or GNP1 or GAP1 or DIP5.
- H2O + L-glutamine → ammonium + L-glutamate in the cytoplasm. glutaminase, encoded by SNO3 or SNO2.
- H+ [vacuole] + L-glutamine [cytoplasm] → H+ [cytoplasm] + L-glutamine [vacuole]. L-glutamine transport, encoded by AVT1.
- L-glutamine [cytoplasm] ⇌ L-glutamine [nucleus]. L-glutamine transport, no gene assigned.
- H+ [extracellular] + L-histidine [extracellular] ⇌ H+ [cytoplasm] + L-histidine [cytoplasm]. L-histidine transport, encoded by TAT1 or HIP1 or GAP1.
- L-histidine + S-adenosyl-L-methionine → H+ + N(pros)-methyl-L-histidine + S-adenosyl-L-homocysteine in the cytoplasm. hnRNP arginine N-methyltransferase (EC 2.1.1.-), encoded by HMT1.
- H+ [vacuole] + L-histidine [cytoplasm] → H+ [cytoplasm] + L-histidine [vacuole]. L-histidine transport, vacuolar, encoded by YPQ1 or VBA2 or VBA3 or VBA1.
- L-histidine [vacuole] ⇌ L-histidine [cytoplasm]. Probable vacuolar amino acid transporter YPQ3 (PQ-loop repeat-containing protein 3) (Protein RTC2) (Restriction of telomere capping protein 2), encoded by RTC2 or YPQ2.
- L-histidine [cytoplasm] → L-histidine [mitochondrion]. L-histidine transport, mitochondrial, no gene assigned.
- H+ [extracellular] + L-isoleucine [extracellular] ⇌ H+ [cytoplasm] + L-isoleucine [cytoplasm]. L-isoleucine transport, encoded by BAP2 or TAT1 or AGP1 or BAP3 or GAP1.
- H+ [vacuole] + L-isoleucine [cytoplasm] → H+ [cytoplasm] + L-isoleucine [vacuole]. L-isoleucine transport, encoded by AVT1.
- (S)-lactate [extracellular] + H+ [extracellular] → (S)-lactate [cytoplasm] + H+ [cytoplasm]. L-lactate transport, encoded by JEN1.
- H+ [extracellular] + L-leucine [extracellular] ⇌ H+ [cytoplasm] + L-leucine [cytoplasm]. L-leucine transport, encoded by BAP2 or TAT1 or AGP1 or BAP3 or GNP1 or GAP1.
- H+ [vacuole] + L-leucine [cytoplasm] → H+ [cytoplasm] + L-leucine [vacuole]. L-leucine transport, vacuoluar, encoded by AVT1.
- H+ [extracellular] + L-lysine [extracellular] ⇌ H+ [cytoplasm] + L-lysine [cytoplasm]. L-lysine transport, encoded by GAP1 or LYP1.
- H+ [vacuole] + L-lysine [cytoplasm] → H+ [cytoplasm] + L-lysine [vacuole]. L-lysine transport, encoded by YPQ1 or VBA2 or VBA3 or VBA1.
- L-lysine [vacuole] ⇌ L-lysine [cytoplasm]. Probable vacuolar amino acid transporter YPQ3 (PQ-loop repeat-containing protein 3) (Protein RTC2) (Restriction of telomere capping protein 2), encoded by RTC2 or YPQ2.
- L-lysine [cytoplasm] → L-lysine [mitochondrion]. lysine transport, no gene assigned.
- H+ [extracellular] + L-phenylalanine [extracellular] ⇌ H+ [cytoplasm] + L-phenylalanine [cytoplasm]. L-phenylalanine transport, encoded by BAP2 or AGP1 or BAP3 or GAP1 or TAT2.
- L-phenylalanine [cytoplasm] → L-phenylalanine [mitochondrion]. phenylalanine transport, no gene assigned.
- H+ [extracellular] + L-proline [extracellular] ⇌ H+ [cytoplasm] + L-proline [cytoplasm]. L-proline transport, encoded by GAP1 or PUT4.
- L-proline [cytoplasm] ⇌ L-proline [mitochondrion]. L-proline transport, no gene assigned.
- ATP + L-proline + tRNA(Pro) → AMP + diphosphate + Pro-tRNA(Pro) in the mitochondrion. L-proline:tRNA(Pro) ligase (AMP-forming) (EC 6.1.1.15), encoded by AIM10.
- H+ [extracellular] + L-serine [extracellular] ⇌ H+ [cytoplasm] + L-serine [cytoplasm]. L-serine transport, encoded by AGP1 or GNP1 or AGP3 or GAP1 or DIP5 or TMS1.
- L-serine [cytoplasm] ⇌ L-serine [endoplasmic reticulum]. L-serine transport, no gene assigned.
- L-serine [cytoplasm] ⇌ L-serine [mitochondrion]. serine transport, no gene assigned.
- L-serine [cytoplasm] ⇌ L-serine [endoplasmic reticulum membrane]. L-serine transport, cytoplasm-ER membrane, no gene assigned.
- H+ [extracellular] + L-threonine [extracellular] ⇌ H+ [cytoplasm] + L-threonine [cytoplasm]. L-threonine transport, encoded by TAT1 or AGP1 or BAP3 or GNP1 or GAP1.
- L-threonine [cytoplasm] → L-threonine [mitochondrion]. threonine transport, no gene assigned.
- ATP + bicarbonate + L-threonine → diphosphate + H2O + L-Threonylcarbamoyladenylate in the cytoplasm. ATP:L-threonyl,bicarbonate adenylyltransferase (EC 2.7.7.87), encoded by SUA5.
- L-threonine [cytoplasm] ⇌ L-threonine [vacuole]. L-threonine transport, vacuoluar, no gene assigned.
- H+ [extracellular] + L-tryptophan [extracellular] ⇌ H+ [cytoplasm] + L-tryptophan [cytoplasm]. L-tryptophan transport, encoded by BAP2 or TAT1 or BAP3 or GAP1 or TAT2.
- L-tryptophan [cytoplasm] → L-tryptophan [mitochondrion]. tryptophan transport, no gene assigned.
- H+ [extracellular] + L-tyrosine [extracellular] ⇌ H+ [cytoplasm] + L-tyrosine [cytoplasm]. L-tyrosine transport, encoded by BAP2 or TAT1 or AGP1 or BAP3 or GAP1 or TAT2.
- H+ [vacuole] + L-tyrosine [cytoplasm] → H+ [cytoplasm] + L-tyrosine [vacuole]. L-tyrosine transport, encoded by VBA2 or AVT1.
- L-tyrosine [cytoplasm] → L-tyrosine [mitochondrion]. tyrosine transport, no gene assigned.
- L-tyrosine [cytoplasm] ⇌ L-tyrosine [peroxisome]. tyrosine transport, no gene assigned.
- H+ [extracellular] + L-valine [extracellular] ⇌ H+ [cytoplasm] + L-valine [cytoplasm]. L-valine transport, encoded by BAP2 or TAT1 or AGP1 or BAP3 or GAP1.
- L-valine [cytoplasm] ⇌ L-valine [mitochondrion]. valine transport, no gene assigned.
- lanosterol [extracellular] ⇌ lanosterol [cytoplasm]. lanosterol transport, encoded by PDR11 or AUS1.
- lanosterol [cytoplasm] ⇌ lanosterol [endoplasmic reticulum membrane]. lanosterol transport, cytoplasm-ER membrane, no gene assigned.
- lanosterol [endoplasmic reticulum membrane] ⇌ lanosterol [lipid particle]. lanosterol transport, ER membrane-lipid particle, no gene assigned.
- N,N'-diformyldityrosine [cytoplasm] → N,N'-diformyldityrosine [extracellular]. N,N'-diformyldityrosine transport, encoded by DTR1.
- NAD [cytoplasm] → NAD [mitochondrion]. NAD transport, encoded by YEA6 or YIA6.
- dAMP [mitochondrion] + NAD [cytoplasm] → dAMP [cytoplasm] + NAD [mitochondrion]. NAD transport, encoded by YIA6.
- AMP [mitochondrion] + NAD [cytoplasm] → AMP [cytoplasm] + NAD [mitochondrion]. NAD transport, encoded by YIA6.
- dGMP [mitochondrion] + NAD [cytoplasm] → dGMP [cytoplasm] + NAD [mitochondrion]. NAD transport, encoded by YIA6.
- nicotinate [extracellular] ⇌ nicotinate [cytoplasm]. nicotinate transport, encoded by TNA1.